AGORA2 Streptococcus agalactiae str Gottschalk 1003A: Nucleotide salvage pathway
Organism: Streptococcus agalactiae str Gottschalk 1003A
4 reactions and 9 genes.

1. Adenine Phosphoribosyltransferase (ADPT), EC 2.4.2.7, 2.4.2.8
   Adenine + 5-Phospho-alpha-D-ribose 1-diphosphate → AMP + Diphosphate  (cytosol)
   Genes: QOR44_RS06015 or SAG0194_RS119620

2. Guanine Phosphoribosyltransferase (GUAPRT), EC 2.4.2.22, 2.4.2.7, 2.4.2.8
   Guanine + 5-Phospho-alpha-D-ribose 1-diphosphate → GMP + Diphosphate  (cytosol)
   Genes: hpt or SAG0194_RS116030

3. Hypoxanthine Phosphoribosyltransferase (Hypoxanthine) (HXPRT), EC 2.4.2.8
   Hypoxanthine + 5-Phospho-alpha-D-ribose 1-diphosphate → IMP + Diphosphate  (cytosol)
   Genes: SAG0194_RS116030 or hpt

4. uracil phosphoribosyltransferase (UPPRT), EC 2.4.2.9
   5-Phospho-alpha-D-ribose 1-diphosphate + uracil → Diphosphate + UMP  (cytosol)
   Genes: SAG0194_RS115435 and (WP_000103845.1 or SAG0194_RS111510 or WP_000156043.1 or SAG0194_RS115435 or upp)